AGORA 1.03 Methyloversatilis universalis FAM5: Histidine metabolism
Organism: Methyloversatilis universalis FAM5
15 reactions and 17 genes.

- ATP + 5-Phospho-alpha-D-ribose 1-diphosphate => Diphosphate + 1-(5-Phosphoribosyl)-ATP in the cytosol. ATP phosphoribosyltransferase (EC 2.4.2.17), encoded by 1000565.3.peg.2282 or 1000565.3.peg.704.
- H2O + 1-(5-Phosphoribosyl)-ATP => H+ + Diphosphate + 1-(5-Phosphoribosyl)-AMP in the cytosol. phosphoribosyl-ATP pyrophosphatase (EC 3.6.1.31), encoded by (g.3.peg.1436) and (g.3.peg.1569).
- H2O + 1-(5-Phosphoribosyl)-AMP => 1-(5-Phosphoribosyl)-5-[(5-phosphoribosylamino)methylideneamino]imidazole-4-carboxamide in the cytosol. phosphoribosyl-AMP cyclohydrolase (EC 3.5.4.19), encoded by (g.3.peg.1569) and (g.3.peg.1436).
- 1-(5-Phosphoribosyl)-5-[(5-phosphoribosylamino)methylideneamino]imidazole-4-carboxamide <=> 5-[(5-phospho-1-deoxyribulos-1-ylamino)methylideneamino]-1-(5-phosphoribosyl)imidazole-4-carboxamide in the cytosol. 1-(5-phosphoribosyl)-5-[(5-phosphoribosylamino)methylideneamino)imidazole-4-carboxamide isomerase (EC 5.3.1.16), encoded by g.3.peg.1645.
- L-glutamine + 5-[(5-phospho-1-deoxyribulos-1-ylamino)methylideneamino]-1-(5-phosphoribosyl)imidazole-4-carboxamide => 5-Amino-1-(5-Phospho-D-ribosyl)imidazole-4-carboxamide + D-erythro-1-(Imidazol-4-yl)glycerol 3-phosphate + L-glutamate(1-) + H+ in the cytosol. Imidazole-glycerol-3-phosphate synthase (EC 2.4.2.-, 4.1.3.-, 4.3.2.), encoded by 1000565.3.peg.2281.
- D-erythro-1-(Imidazol-4-yl)glycerol 3-phosphate => H2O + 3-(Imidazol-4-yl)-2-oxopropyl phosphate in the cytosol. imidazoleglycerol-phosphate dehydratase (EC 4.2.1.19), encoded by 1000565.3.peg.2280.
- 2-Oxoglutarate + L-Histidinol phosphate <=> L-glutamate(1-) + 3-(Imidazol-4-yl)-2-oxopropyl phosphate in the cytosol. Histidinol-phosphate aminotransferase (EC 2.6.1.9), encoded by 1000565.3.peg.2279.
- N-Formimidoyl-L-glutamate + H2O + H+ => Formamide + L-glutamate(1-) in the cytosol. formimidoylglutamase (EC 3.5.3.8), encoded by g.3.peg.2598.
- H2O + L-Histidinol phosphate => L-Histidinol + phosphate in the cytosol. histidinol-phosphatase (EC 3.1.3.15), encoded by 1000565.3.peg.1970.
- H2O + L-Histidinol + 2 NAD+ => 3 H+ + L-histidine + 2 NADH in the cytosol. histidinol dehydrogenase (EC 1.1.1.23), encoded by 1000565.3.peg.2275 or 1000565.3.peg.2285.
- H+ + L-histidine => CO2 + histamium in the cytosol. Histidine Decarboxylase (EC 4.1.1.22, 4.1.1.28), encoded by g.3.peg.2226 or g.3.peg.3505.
- L-Histidinol + NAD+ <=> H+ + L-Histidinal + NADH in the cytosol. L-histidinol:NAD+ oxidoreductase, encoded by ((g.3.peg.1225)) or ((g.3.peg.1225)).
- H2O + L-Histidinal + NAD+ => 2 H+ + L-histidine + NADH in the cytosol. L-histidinal:NAD+ oxidoreductase, encoded by ((g.3.peg.1225)) or ((g.3.peg.1225)).
- H2O + imidazole-4-acetaldehyde + NAD+ => 2 H+ + imidazol-4-ylacetate + NADH in the cytosol. Imidazole Acetaldeyde Dehydrogenase (EC 1.2.1.3), encoded by g.3.peg.3800.
- H2O + Indole-3-acetamide => indole-3-acetate + Ammonium in the cytosol. iad[c] amidohydrolase, encoded by g.3.peg.2805.

Genes: 1000565.3.peg.2282, 1000565.3.peg.704, g.3.peg.2598, g.3.peg.2226, g.3.peg.3505, 1000565.3.peg.2275, 1000565.3.peg.2285, g.3.peg.1225, 1000565.3.peg.1970, 1000565.3.peg.2279, 1000565.3.peg.2281, 1000565.3.peg.2280, g.3.peg.3800, g.3.peg.2805, g.3.peg.1569, g.3.peg.1436, g.3.peg.1645